iCN718 strain model 470.1738: Nucleotide sugars metabolism
Organism: Acinetobacter baumannii strain 470.1738
5 reactions and 1 gene.

1. Glucose-1-phosphate thymidylyltransferase (G1PTT), EC 2.7.7.24
   DTTP C10H13N2O14P3 + D-Glucose 1-phosphate + H+ => DTDPglucose + Diphosphate  (cytosol)

2. DTDPglucose 4,6-dehydratase (TDPGDH), EC 4.2.1.46
   DTDPglucose => DTDP-4-dehydro-6-deoxy-D-glucose + H2O  (cytosol)

3. DTDP-4-dehydrorhamnose 3,5-epimerase (TDPDRE), EC 5.1.3.13
   DTDP-4-dehydro-6-deoxy-D-glucose => DTDP-4-dehydro-6-deoxy-L-mannose  (cytosol)

4. DTDP-4-dehydrorhamnose reductase (TDPDRR), EC 1.1.1.133
   DTDP-4-dehydro-6-deoxy-L-mannose + H+ + NADPH => DTDP-L-rhamnose + NADP+  (cytosol)

5. UDPglucose 4-epimerase (UDG4EP)
   DTDPglucose <=> Dtdp-galactose  (cytosol)
   Genes: ABAYE1562